BV (cumbof/muODE): pyruvate fermentation to propanoate I
Organism: an organism or community that the file does not name
14 reactions and 10 genes.

- NAD + L-Malate <-> H+ + NADH + Oxaloacetate in the cytosol. (S)-malate:NAD+ oxidoreductase (EC 1.1.1.37), encoded by CP000139_1_261. KEGG R00342; MetaNetX MNXR101439.
- Pyruvate + D-methylmalonyl-CoA <-> Oxaloacetate + Propionyl-CoA in the cytosol. (S)-2-Methyl-3-oxopropanoyl-CoA:pyruvate carboxyltransferase (EC 2.1.3.1), encoded by CP000139_1_1494 or CP000139_1_2517 or CP000139_1_3133. KEGG R00930; MetaNetX MNXR106756.
- Succinate + Propionyl-CoA <-> Succinyl-CoA + Propionate in the cytosol. Propanoyl-CoA: succinate CoA-transferase (EC 2.8.3.27), encoded by CP000139_1_1182. MetaNetX MNXR123152.
- L-methylmalonyl-CoA <-> Succinyl-CoA in the cytosol. (R)-Methylmalonyl-CoA CoA-carbonylmutase (EC 5.4.99.2), encoded by CP000139_1_320 and CP000139_1_321. KEGG R00833; MetaNetX MNXR101661.
- L-Malate <-> H2O + Fumarate in the cytosol. (S)-malate hydro-lyase (fumarate-forming) (EC 4.2.1.2), encoded by CP000139_1_1887 or CP000139_1_3908. KEGG R01082; MetaNetX MNXR99705.
- Fumarate + Menaquinol 8 -> Succinate + Menaquinone 8 in the cytosol. fumarate reductase (EC 1.3.5.1), encoded by CP000139_1_1130.
- Succinate + Ubiquinone-8 -> Fumarate + Ubiquinol-8 in the cytosol. fumarate reductase complex (i.e. FRD, involved in anaerobic respiration, repressed in aerobic respiration) (EC 1.3.5.1), encoded by CP000139_1_1130.
- Fumarate + 2-Demethylmenaquinol 8 -> Succinate + 2-Demethylmenaquinone 8 in the cytosol. fumarate reductase (EC 1.3.5.1), encoded by CP000139_1_1130.
- Succinate + Ubiquinone-6 -> Fumarate + Ubiquinol-6 in the cytosol. Succinic dehydrogenase (EC 1.3.5.1), encoded by CP000139_1_1130.
- Fumarate + Menaquinol6 -> Succinate + Menaquinone6 in the cytosol. fumarate reductase (EC 1.3.5.1), encoded by CP000139_1_1130.
- Fumarate [cytosol] + mql7 [extracellular space] <-> Succinate [cytosol] + Menaquinone 7 [extracellular space]. succinate dehydrogenase (menaquinol 7:0 proton) (EC 1.3.5.1), encoded by CP000139_1_1130.
- Fumarate [cytosol] + methymenaquinol 7 [extracellular space] -> Succinate [cytosol] + methylmenaquinone 7 [extracellular space]. succinate dehydrogenase (methylmenaquinol 7: 0proton) (EC 1.3.5.1), encoded by CP000139_1_1130.
- L-methylmalonyl-CoA <-> D-methylmalonyl-CoA in the cytosol. Methylmalonyl-CoA epimerase (EC 5.1.99.1), no gene assigned. KEGG R02765; MetaNetX MNXR101657.
- NAD + 3-(3,5-Diiodo-4-hydroxyphenyl)lactate <-> H+ + NADH + 3,5-Diiodo-4-hydroxyphenylpyruvate in the cytosol. 3-(3,5-Diiodo-4-hydroxyphenyl)lactate:NAD+ oxidoreductase (EC 1.1.1.37), encoded by CP000139_1_261. KEGG R03431; MetaNetX MNXR108165.

Genes: CP000139_1_261, CP000139_1_320, CP000139_1_321, CP000139_1_1494, CP000139_1_2517, CP000139_1_3133, CP000139_1_1887, CP000139_1_3908, CP000139_1_1130, CP000139_1_1182